# Cardiolipin Biosynthesis CL(18:0/14:0/18:4(6Z,9Z,12Z,15Z)/16:1(9Z)) (SMP0211912)

Organism: Homo sapiens
Category: Metabolite Pathway / Metabolic

## Reactions among these elements
1. Dihydroxyacetone phosphate + NADH => Glycerol 3-phosphate + NAD; enzyme: Glycerol-3-phosphate dehydrogenase [NAD(+)], cytoplasmic (GPD1)

## Proteins
Glycerol-3-phosphate dehydrogenase [NAD(+)], cytoplasmic (GPD1, P21695); 1-Acyl-sn-glycerol-3-phosphate acyltransferase epsilon (AGPAT5, Q9NUQ2); Phosphatidate cytidylyltransferase 2 (CDS2, O95674); CDP-diacylglycerol--glycerol-3-phosphate 3-phosphatidyltransferase, mitochondrial (PGS1, Q32NB8); Phosphatidylglycerophosphatase and protein-tyrosine phosphatase 1 (PTPMT1, Q8WUK0); Cardiolipin synthase (CRLS1, Q9UJA2); Glycerol-3-phosphate acyltransferase

## Genes in the diagram
GPAM

## Metabolites
CDP-DG(18:0/14:0); Coenzyme A; Cytidine monophosphate; Cytidine triphosphate; Dihydroxyacetone phosphate; Glycerol 3-phosphate; Heptadecanoyl-CoA; Hydrogen Ion; LysoPA(18:0/0:0); NAD; NADH; PA(18:0/14:0); PG(16:0/16:0); PGP(18:0/14:0); Phosphate; Pyrophosphate; Tetradecanoyl-CoA ; Water

## Summary
Cardiolipin (CL) is an important component of the inner mitochondrial membrane where it constitutes about 20% of the total lipid composition. It is essential for the optimal function of numerous enzymes that are involved in mitochondrial energy metabolism (Wikipedia). Cardiolipin biosynthesis occurs mainly in the mitochondria, but there also exists an alternative synthesis route for CDP-diacylglycerol that takes place in the endoplasmic reticulum. This second route may supplement this pathway. All membrane-localized enzymes are coloured dark green in the image. First, dihydroxyacetone phosphate (or glycerone phosphate) from glycolysis is used by the cytosolic enzyme glycerol-3-phosphate dehydrogenase [NAD(+)] to synthesize sn-glycerol 3-phosphate. Second, the mitochondrial outer membrane enzyme glycerol-3-phosphate acyltransferase esterifies an acyl-group to the sn-1 position of sn-glycerol 3-phosphate to form 1-acyl-sn-glycerol 3-phosphate (lysophosphatidic acid or LPA). Third, the enzyme 1-acyl-sn-glycerol-3-phosphate acyltransferase converts LPA into phosphatidic acid (PA or 1,2-diacyl-sn-glycerol 3-phosphate) by esterifying an acyl-group to the sn-2 position of the glycerol backbone. PA is then transferred to the inner mitochondrial membrane to continue cardiolipin synthesis. Fourth, magnesium-dependent phosphatidate cytidylyltransferase catalyzes the conversion of PA into CDP-diacylglycerol. Fifth, CDP-diacylglycerol--glycerol-3-phosphate 3-phosphatidyltransferase synthesizes phosphatidylglycerophosphate (PGP). Sixth, phosphatidylglycerophosphatase and protein-tyrosine phosphatase dephosphorylates PGP to form phosphatidylglycerol (PG). Last, cardiolipin synthase catalyzes the synthesis of cardiolipin by transferring a phosphatidyl group from a second CDP-diacylglycerol to PG. It requires a divalent metal cation cofactor.

## References
PMID 16678169, PMID 21173190, PMID 22409430, PMID 16460752, PMID 24549054, PMID 7772607, PMID 14702039, PMID 17974005